# Microbial metabolism in diverse environments - Natronorubrum bangense (part 2 of 2)
KEGG pathway nbg01120
Organism: Natronorubrum bangense (Prokaryotes > Archaea > Methanobacteriota > Natronorubrum)
Projected from a reference pathway through KEGG orthologs, so not all of it need apply to this organism.

[Further reactions]
- 3-Oxopropanoate <=> Acetyl-CoA. 3-Oxopropanoate + CoA + NAD+ <=> Acetyl-CoA + CO2 + NADH + H+ (R00705, EC 1.2.1.18, 1.2.1.27). Catalysed by malonate-semialdehyde dehydrogenase (acetylating) / methylmalonate-semialdehyde dehydrogenase: mmsA (DV706_21475).
- 3-Oxopropanoate <=> Acetyl-CoA. 3-Oxopropanoate + CoA + NADP+ <=> Acetyl-CoA + CO2 + NADPH + H+ (R00706, EC 1.2.1.18). Catalysed by malonate-semialdehyde dehydrogenase (acetylating) / methylmalonate-semialdehyde dehydrogenase: mmsA.
- Oxaloacetate <=> Phosphoenolpyruvate. ATP + Oxaloacetate <=> ADP + Phosphoenolpyruvate + CO2 (R00341, EC 4.1.1.49). Catalysed by phosphoenolpyruvate carboxykinase (ATP): DV706_12745.
- (S)-Malate <=> Pyruvate + CO2. (S)-Malate + NADP+ <=> Pyruvate + CO2 + NADPH + H+ (R00216, EC 1.1.1.40). Catalysed by malate dehydrogenase (oxaloacetate-decarboxylating)(NADP+): DV706_11690, DV706_15440.
- 3'-Phosphoadenylyl sulfate <=> Sulfite. Thioredoxin + 3'-Phosphoadenylyl sulfate <=> Thioredoxin disulfide + Sulfite + Adenosine 3',5'-bisphosphate (R02021, EC 1.8.4.8). Catalysed by phosphoadenosine phosphosulfate reductase: DV706_13665.
- 2-Oxo-2,3-dihydrofuran-5-acetate <=> 3-Oxoadipate. 2-Oxo-2,3-dihydrofuran-5-acetate + H2O <=> 3-Oxoadipate (R02991, EC 3.1.1.24). Catalysed by 3-oxoadipate enol-lactonase: DV706_07025.
- Ectoine <=> N(alpha)-Acetyl-L-2,4-diaminobutyrate. Ectoine + H2O <=> N(alpha)-Acetyl-L-2,4-diaminobutyrate (R09800, EC 3.5.4.44). Catalysed by ectoine hydrolase: DV706_10725.
- Nitrite <=> Ammonia. Ammonia + 2 H2O + 6 Oxidized ferredoxin <=> Nitrite + 6 Reduced ferredoxin + 6 H+ (R00790, EC 1.7.7.1). Catalysed by ferredoxin-nitrite reductase: DV706_21510.
- (Z)-But-2-ene-1,2,3-tricarboxylate <=> (2S,3R)-3-Hydroxybutane-1,2,3-tricarboxylate. (2S,3R)-3-Hydroxybutane-1,2,3-tricarboxylate <=> (Z)-But-2-ene-1,2,3-tricarboxylate + H2O (R04425, EC 4.2.1.99). Catalysed by aconitate hydratase A / 2-methylisocitrate dehydratase: acnA.
- Acetaldehyde <=> Acetate. Acetaldehyde + NAD+ + H2O <=> Acetate + NADH + H+ (R00710, EC 1.2.1.3). Catalysed by aldehyde dehydrogenase (NAD+): DV706_01390, DV706_01565, DV706_09875, DV706_15705, DV706_15880, DV706_17325.
- Acetate <=> Acetyl-CoA. ATP + Acetate + CoA <=> ADP + Acetyl-CoA + Orthophosphate (R00229, EC 6.2.1.13). Catalysed by acetate---CoA ligase (ADP-forming): DV706_05420, DV706_13205.
- Succinate <=> Succinyl-CoA. Succinyl-CoA + Acetate <=> Acetyl-CoA + Succinate (R10343, EC 2.8.3.18). Catalysed by succinyl-CoA:acetate CoA-transferase: DV706_21420.
- Pyruvate <=> Phosphoenolpyruvate. ATP + Pyruvate <=> ADP + Phosphoenolpyruvate (R00200, EC 2.7.1.40). Catalysed by pyruvate kinase: pyk (DV706_03335).
- Phosphoenolpyruvate <=> Enolpyruvoyl-2-diphospho-5'-guanosine. Phosphoenolpyruvate + GTP <=> Enolpyruvoyl-2-diphospho-5'-guanosine + Diphosphate (R12646, EC 2.7.7.105). Catalysed by 2-phospho-L-lactate/phosphoenolpyruvate guanylyltransferase: cofC.
- Enolpyruvoyl-2-diphospho-5'-guanosine + 7,8-Didemethyl-8-hydroxy-5-deazariboflavin <=> Dehydro coenzyme F420-0. Enolpyruvoyl-2-diphospho-5'-guanosine + 7,8-Didemethyl-8-hydroxy-5-deazariboflavin <=> GMP + Dehydro coenzyme F420-0 (R12648, EC 2.7.8.28). Catalysed by LPPG:FO 2-phospho-L-lactate transferase: DV706_14510.
- Pyruvate <=> Acetyl-CoA. Pyruvate + CoA + NAD+ <=> Acetyl-CoA + CO2 + NADH + H+ (R00209, EC 1.2.1.104). Catalysed by pyruvate dehydrogenase E1 component subunit alpha: pdhA (DV706_06285), pdhA (DV706_09860); pyruvate dehydrogenase E1 component subunit beta: DV706_06280; dihydrolipoyl dehydrogenase: lpdA (DV706_06270); pyruvate dehydrogenase E2 component (dihydrolipoyllysine-residue acetyltransferase): DV706_06275.
- Succinate semialdehyde <=> Succinate. Succinate semialdehyde + NAD+ + H2O <=> Succinate + NADH + H+ (R00713, EC 1.2.1.16). Catalysed by succinate-semialdehyde dehydrogenase / glutarate-semialdehyde dehydrogenase: DV706_05670.
- Succinate semialdehyde <=> Succinate. Succinate semialdehyde + NADP+ + H2O <=> Succinate + NADPH + H+ (R00714, EC 1.2.1.16, 1.2.1.79). Catalysed by succinate-semialdehyde dehydrogenase / glutarate-semialdehyde dehydrogenase: DV706_05670.
- (S)-3-Hydroxybutanoyl-CoA <=> Acetoacetyl-CoA. (S)-3-Hydroxybutanoyl-CoA + NADP+ <=> Acetoacetyl-CoA + NADPH + H+ (R01976, EC 1.1.1.157). Catalysed by 3-hydroxybutyryl-CoA dehydrogenase: DV706_17760, DV706_19750.
- L-Glutamate <=> L-Glutamine. 2 L-Glutamate + 2 Oxidized ferredoxin <=> L-Glutamine + 2-Oxoglutarate + 2 Reduced ferredoxin + 2 H+ (R00021, EC 1.4.7.1). Catalysed by glutamate synthase (ferredoxin): DV706_09260.
- L-Glutamate <=> 2-Oxoglutarate. L-Glutamate + NAD+ + H2O <=> 2-Oxoglutarate + Ammonia + NADH + H+ (R00243, EC 1.4.1.3). Catalysed by glutamate dehydrogenase (NAD(P)+): DV706_01425, DV706_01440, DV706_10720, DV706_15830, DV706_15845.
- 2-Oxoglutarate <=> Succinyl-CoA. 2-Oxoglutarate + CoA + NAD+ <=> Succinyl-CoA + CO2 + NADH + H+ (R08549, EC 1.2.1.105). Catalysed by dihydrolipoyl dehydrogenase: lpdA.
- 4-Aminobutanoate <=> Succinate semialdehyde. 4-Aminobutanoate + 2-Oxoglutarate <=> Succinate semialdehyde + L-Glutamate (R01648, EC 2.6.1.19). Catalysed by 4-aminobutyrate aminotransferase: DV706_10690, DV706_13515.
- L-Glutamate <=> L-Glutamyl-tRNA(Glu). tRNA(Glu) + L-Glutamate + ATP <=> L-Glutamyl-tRNA(Glu) + Diphosphate + AMP (R05578, EC 6.1.1.17). Catalysed by glutamyl-tRNA synthetase: DV706_11890.
- L-Glutamyl-tRNA(Glu) <=> (S)-4-Amino-5-oxopentanoate. L-Glutamyl-tRNA(Glu) + NADPH + H+ <=> (S)-4-Amino-5-oxopentanoate + tRNA(Glu) + NADP+ (R04109, EC 1.2.1.70). Catalysed by glutamyl-tRNA reductase: DV706_03905.
- (S)-4-Amino-5-oxopentanoate <=> 5-Aminolevulinate. 5-Aminolevulinate <=> (S)-4-Amino-5-oxopentanoate (R02272, EC 5.4.3.8). Catalysed by glutamate-1-semialdehyde 2,1-aminomutase: DV706_05695.
- 5-Aminolevulinate <=> Porphobilinogen. 2 5-Aminolevulinate <=> Porphobilinogen + 2 H2O (R00036, EC 4.2.1.24). Catalysed by porphobilinogen synthase: DV706_05680.
- Porphobilinogen <=> Hydroxymethylbilane. 4 Porphobilinogen + H2O <=> Hydroxymethylbilane + 4 Ammonia (R00084, EC 2.5.1.61). Catalysed by hydroxymethylbilane synthase: DV706_07435.
- Hydroxymethylbilane <=> Uroporphyrinogen III. Hydroxymethylbilane <=> Uroporphyrinogen III + H2O (R03165, EC 4.2.1.75). Catalysed by uroporphyrinogen-III synthase: DV706_07425.
- Uroporphyrinogen III <=> Precorrin 2. 2 S-Adenosyl-L-methionine + Uroporphyrinogen III <=> 2 S-Adenosyl-L-homocysteine + Precorrin 2 (R03194, EC 2.1.1.107). Catalysed by uroporphyrin-III C-methyltransferase: cobA (DV706_07430).
- 3-Phospho-D-glycerate <=> 3-Phosphonooxypyruvate. 3-Phospho-D-glycerate + NAD+ <=> 3-Phosphonooxypyruvate + NADH + H+ (R01513, EC 1.1.1.95). Catalysed by D-3-phosphoglycerate dehydrogenase / 2-oxoglutarate reductase: DV706_07215.
- D-Glyceraldehyde 3-phosphate <=> 3-Phospho-D-glycerate. D-Glyceraldehyde 3-phosphate + NADP+ + H2O <=> 3-Phospho-D-glycerate + NADPH + H+ (R01058, EC 1.2.1.90). Catalysed by glyceraldehyde-3-phosphate dehydrogenase [NAD(P)+]: DV706_13160.
- D-Glyceraldehyde 3-phosphate <=> 3-Phospho-D-glycerate. D-Glyceraldehyde 3-phosphate + NAD+ + H2O <=> 3-Phospho-D-glycerate + NADH + H+ (R10860, EC 1.2.1.90). Catalysed by glyceraldehyde-3-phosphate dehydrogenase [NAD(P)+]: DV706_13160.
- Glycerone phosphate <=> Methylglyoxal. Glycerone phosphate <=> Methylglyoxal + Orthophosphate (R01016, EC 4.2.3.3). Catalysed by methylglyoxal synthase: DV706_00305, DV706_16965.
- D-Fructose 6-phosphate <=> D-Fructose 1,6-bisphosphate. ADP + D-Fructose 6-phosphate <=> AMP + D-Fructose 1,6-bisphosphate (R05805, EC 2.7.1.146). Catalysed by ADP-dependent phosphofructokinase/glucokinase: DV706_17425.
- D-Ribose 5-phosphate <=> 5-Phospho-alpha-D-ribose 1-diphosphate. ATP + D-Ribose 5-phosphate <=> AMP + 5-Phospho-alpha-D-ribose 1-diphosphate (R01049, EC 2.7.6.1). Catalysed by ribose-phosphate pyrophosphokinase: DV706_07280.
- L-Serine <=> O-Acetyl-L-serine. L-Serine + Acetyl-CoA <=> O-Acetyl-L-serine + CoA (R00586, EC 2.3.1.30). Catalysed by serine O-acetyltransferase: cysE (DV706_06695).
- Hydrogen sulfide + O-Acetyl-L-serine <=> Acetate + L-Cysteine. O-Acetyl-L-serine + Hydrogen sulfide <=> L-Cysteine + Acetate (R00897, EC 2.5.1.47). Catalysed by cysteine synthase: DV706_13425.
- L-Serine <=> 5,10-Methylenetetrahydromethanopterin. L-Serine + 5,6,7,8-Tetrahydromethanopterin <=> 5,10-Methylenetetrahydromethanopterin + Glycine + H2O (R09099, EC 2.1.2.1). Catalysed by glycine hydroxymethyltransferase: DV706_13560.
- 2-Phospho-D-glycerate <=> 3-Phospho-D-glycerate (R01518, EC 5.4.2.12). Catalysed by 2,3-bisphosphoglycerate-independent phosphoglycerate mutase: DV706_04110.
- alpha-D-Glucose 6-phosphate <=> beta-D-Fructose 6-phosphate (R02740, EC 5.3.1.9). Catalysed by glucose-6-phosphate isomerase: DV706_03570.
- Formate <=> CO2. Formate + Coenzyme F420 <=> CO2 + Reduced coenzyme F420 (R10797, EC 1.17.98.3). Catalysed by formate dehydrogenase (coenzyme F420) alpha subunit: DV706_17960.
- L-Aspartate 4-semialdehyde <=> (2S,4S)-4-Hydroxy-2,3,4,5-tetrahydrodipicolinate. L-Aspartate 4-semialdehyde + Pyruvate <=> (2S,4S)-4-Hydroxy-2,3,4,5-tetrahydrodipicolinate + H2O (R10147, EC 4.3.3.7). Catalysed by 4-hydroxy-tetrahydrodipicolinate synthase: DV706_03400, DV706_09670.
- 5-Hydroxyectoine <=> (2S,3S)-2-Acetamido-3-hydroxy-4-aminobutyrate. 5-Hydroxyectoine + H2O <=> (2S,3S)-2-Acetamido-3-hydroxy-4-aminobutyrate (R13638, EC 3.5.4.44). Catalysed by ectoine hydrolase: DV706_10725.
- 3-Oxopimeloyl-CoA <=> Glutaryl-CoA. 3-Oxopimeloyl-CoA + CoA <=> Glutaryl-CoA + Acetyl-CoA (R05586, EC 2.3.1.16). Catalysed by acetyl-CoA acyltransferase: DV706_00790, DV706_08095, DV706_16480.
- (S)-Allantoin <=> Allantoate. (S)-Allantoin + H2O <=> Allantoate (R02425, EC 3.5.2.5). Catalysed by allantoinase: allB (DV706_20380).
- Urea <=> HCO3- + Ammonia. Urea + 2 H2O <=> HCO3- + 2 Ammonia (R13420, EC 3.5.1.5). Catalysed by urease subunit alpha: ureC (DV706_19000); urease subunit beta: DV706_19005; urease subunit gamma: DV706_18995.
- Ammonia <=> L-Glutamine. ATP + L-Glutamate + Ammonia <=> ADP + Orthophosphate + L-Glutamine (R00253, EC 6.3.1.2). Catalysed by glutamine synthetase: glnA (DV706_09820), glnA (DV706_19505).
- (S)-Allantoin <=> (R)(-)-Allantoin (R03925, EC 5.1.99.3). Catalysed by allantoin racemase: DV706_21425.
- Acrylic acid <=> Acrylamide. Acrylic acid + Ammonia <=> Acrylamide + H2O (R05551, EC 3.5.1.4). Catalysed by amidase: DV706_05910, DV706_12845.
- Sulfite <=> Sulfate. Sulfite + Quinone + H2O <=> Sulfate + Hydroquinone (R11487, EC 1.8.5.6). Catalysed by sulfite dehydrogenase (quinone) subunit SoeA: DV706_18835.
- Hydrogen sulfide <=> Polysulfide. n Hydrogen sulfide + n Quinone <=> Polysulfide + n Hydroquinone (R10152, EC 1.8.5.4). Catalysed by sulfide:quinone oxidoreductase: DV706_21215.
- Hydrogen sulfide <=> Sulfur. Hydrogen sulfide + NAD+ <=> Sulfur + NADH + H+ (R10419, EC 1.8.1.18). Catalysed by CoA-dependent NAD(P)H sulfur oxidoreductase: DV706_01875.
- Hydrogen sulfide <=> Sulfur. Hydrogen sulfide + NADP+ <=> Sulfur + NADPH + H+ (R10438, EC 1.8.1.18). Catalysed by CoA-dependent NAD(P)H sulfur oxidoreductase: DV706_01875.
- Methanethiol <=> Hydrogen sulfide. Methanethiol + Oxygen + H2O <=> Hydrogen sulfide + Formaldehyde + Hydrogen peroxide (R01851, EC 1.8.3.4). Catalysed by methanethiol oxidase: DV706_07510, DV706_17270.
- Thiosulfate <=> Sulfite. Thiosulfate + Cyanide ion <=> Sulfite + Thiocyanate (R01931, EC 2.8.1.1). Catalysed by thiosulfate/3-mercaptopyruvate sulfurtransferase: DV706_04790, DV706_04795, DV706_21210.
- UDP-glucose <=> UDP-glucuronate. UDP-glucose + H2O + 2 NAD+ <=> UDP-glucuronate + 2 NADH + 2 H+ (R00286, EC 1.1.1.22). Catalysed by UDPglucose 6-dehydrogenase: DV706_10060.
- O-Phospho-L-serine <=> L-Serine. O-Phospho-L-serine + H2O <=> L-Serine + Orthophosphate (R00582, EC 3.1.3.3). Catalysed by phosphoserine phosphatase: serB (DV706_07190).
- D-Fructose 1-phosphate <=> Glycerone phosphate. D-Fructose 1-phosphate <=> Glycerone phosphate + D-Glyceraldehyde (R02568, EC 4.1.2.13). Catalysed by fructose-bisphosphate aldolase, class I: DV706_01480, DV706_15790; fructose-bisphosphate aldolase / 2-amino-3,7-dideoxy-D-threo-hept-6-ulosonate synthase: DV706_03245.
- beta-D-Glucose <=> D-Glucono-1,5-lactone. beta-D-Glucose + NAD+ <=> D-Glucono-1,5-lactone + NADH + H+ (R01520, EC 1.1.1.47). Catalysed by glucose 1-dehydrogenase: DV706_17330.
- beta-D-Glucose <=> D-Glucono-1,5-lactone. beta-D-Glucose + NADP+ <=> D-Glucono-1,5-lactone + NADPH + H+ (R01521, EC 1.1.1.47). Catalysed by glucose 1-dehydrogenase: DV706_17330.
- beta-D-Glucose <=> beta-D-Glucose 6-phosphate. ATP + beta-D-Glucose <=> ADP + beta-D-Glucose 6-phosphate (R01600, EC 2.7.1.2). Catalysed by glucokinase: DV706_09460.
- beta-D-Glucose <=> beta-D-Glucose 6-phosphate. beta-D-Glucose + ADP <=> beta-D-Glucose 6-phosphate + AMP (R09086, EC 2.7.1.147). Catalysed by ADP-dependent phosphofructokinase/glucokinase: DV706_17425.
- alpha-D-Glucose <=> alpha-D-Glucose 6-phosphate. ATP + alpha-D-Glucose <=> ADP + alpha-D-Glucose 6-phosphate (R01786, EC 2.7.1.2). Catalysed by glucokinase: DV706_09460.
- alpha-D-Glucose <=> alpha-D-Glucose 6-phosphate. alpha-D-Glucose + ADP <=> alpha-D-Glucose 6-phosphate + AMP (R09085, EC 2.7.1.147). Catalysed by ADP-dependent phosphofructokinase/glucokinase: DV706_17425.
- D-Glucose 1-phosphate <=> alpha-D-Glucose 6-phosphate (R00959, EC 5.4.2.2). Catalysed by phosphomannomutase / phosphoglucomutase: glmM (DV706_07265).
- myo-Inositol <=> 2,4,6/3,5-Pentahydroxycyclohexanone. myo-Inositol + NAD+ <=> 2,4,6/3,5-Pentahydroxycyclohexanone + NADH + H+ (R01183, EC 1.1.1.18). Catalysed by myo-inositol 2-dehydrogenase / D-chiro-inositol 1-dehydrogenase: DV706_19895.
- Benzoyl phosphate <=> Benzoate. Benzoyl phosphate + H2O <=> Benzoate + Orthophosphate (R01421, EC 3.6.1.7). Catalysed by acylphosphatase: DV706_11560.
- L-Homoserine <=> O-Phospho-L-homoserine. ATP + L-Homoserine <=> ADP + O-Phospho-L-homoserine (R01771, EC 2.7.1.39). Catalysed by homoserine kinase: DV706_04455.
- O-Phospho-L-homoserine <=> L-Threonine. O-Phospho-L-homoserine + H2O <=> L-Threonine + Orthophosphate (R01466, EC 4.2.3.1). Catalysed by threonine synthase: DV706_07720, DV706_09115, DV706_10645, thrC (DV706_17590).
- L-Threonine <=> Glycine. L-Threonine <=> Glycine + Acetaldehyde (R00751, EC 4.1.2.48). Catalysed by threonine aldolase: DV706_07645.
- L-Homoserine <=> L-Aspartate 4-semialdehyde. L-Homoserine + NAD+ <=> L-Aspartate 4-semialdehyde + NADH + H+ (R01773, EC 1.1.1.3). Catalysed by homoserine dehydrogenase: DV706_09480.
- L-Homoserine <=> L-Aspartate 4-semialdehyde. L-Homoserine + NADP+ <=> L-Aspartate 4-semialdehyde + NADPH + H+ (R01775, EC 1.1.1.3). Catalysed by homoserine dehydrogenase: DV706_09480.
- L-Homoserine <=> O-Succinyl-L-homoserine. Succinyl-CoA + L-Homoserine <=> CoA + O-Succinyl-L-homoserine (R01777, EC 2.3.1.46). Catalysed by homoserine O-acetyltransferase/O-succinyltransferase: metX (DV706_07175).
- N-Succinyl-LL-2,6-diaminoheptanedioate <=> LL-2,6-Diaminoheptanedioate. N-Succinyl-LL-2,6-diaminoheptanedioate + H2O <=> Succinate + LL-2,6-Diaminoheptanedioate (R02734, EC 3.5.1.18). Catalysed by succinyl-diaminopimelate desuccinylase: DV706_03430, DV706_17290.
- LL-2,6-Diaminoheptanedioate <=> meso-2,6-Diaminoheptanedioate (R02735, EC 5.1.1.7). Catalysed by diaminopimelate epimerase: dapF (DV706_03425).
- meso-2,6-Diaminoheptanedioate <=> L-Lysine. meso-2,6-Diaminoheptanedioate <=> L-Lysine + CO2 (R00451, EC 4.1.1.20). Catalysed by diaminopimelate decarboxylase: lysA (DV706_03420).
- 2-Carboxy-2,5-dihydro-5-oxofuran-2-acetate <=> 2-Oxo-2,3-dihydrofuran-5-acetate. 2-Carboxy-2,5-dihydro-5-oxofuran-2-acetate <=> 2-Oxo-2,3-dihydrofuran-5-acetate + CO2 (R03470, EC 4.1.1.44). Catalysed by 4-carboxymuconolactone decarboxylase: DV706_17555.
- 7-Methyl-3-oxo-6-octenoyl-CoA <=> 5-Methylhex-4-enoyl-CoA + Acetyl-CoA. 7-Methyl-3-oxo-6-octenoyl-CoA + CoA <=> 5-Methylhex-4-enoyl-CoA + Acetyl-CoA (R08091, EC 2.3.1.16). Catalysed by acetyl-CoA acyltransferase: DV706_00790, DV706_08095, DV706_16480.
- 5-Methyl-3-oxo-4-hexenoyl-CoA <=> 3-Methylcrotonyl-CoA. 5-Methyl-3-oxo-4-hexenoyl-CoA + CoA <=> 3-Methylcrotonyl-CoA + Acetyl-CoA (R08095, EC 2.3.1.16). Catalysed by acetyl-CoA acyltransferase: DV706_00790, DV706_08095, DV706_16480.
- 4-Hydroxyphenylglyoxylate <=> 4-Hydroxybenzaldehyde. 4-Hydroxyphenylglyoxylate <=> 4-Hydroxybenzaldehyde + CO2 (R02672, EC 4.1.1.7). Catalysed by benzoylformate decarboxylase: DV706_14325.
- 2,3,4,5-Tetrahydrodipicolinate <=> (2S,4S)-4-Hydroxy-2,3,4,5-tetrahydrodipicolinate. 2,3,4,5-Tetrahydrodipicolinate + NAD+ + H2O <=> (2S,4S)-4-Hydroxy-2,3,4,5-tetrahydrodipicolinate + NADH + H+ (R04198, EC 1.17.1.8). Catalysed by 4-hydroxy-tetrahydrodipicolinate reductase: dapB (DV706_03405).
- 2,3,4,5-Tetrahydrodipicolinate <=> (2S,4S)-4-Hydroxy-2,3,4,5-tetrahydrodipicolinate. 2,3,4,5-Tetrahydrodipicolinate + NADP+ + H2O <=> (2S,4S)-4-Hydroxy-2,3,4,5-tetrahydrodipicolinate + NADPH + H+ (R04199, EC 1.17.1.8). Catalysed by 4-hydroxy-tetrahydrodipicolinate reductase: dapB.
- 2,3,4,5-Tetrahydrodipicolinate <=> N-Succinyl-2-L-amino-6-oxoheptanedioate. Succinyl-CoA + 2,3,4,5-Tetrahydrodipicolinate + H2O <=> CoA + N-Succinyl-2-L-amino-6-oxoheptanedioate (R04365, EC 2.3.1.117). Catalysed by 2,3,4,5-tetrahydropyridine-2,6-dicarboxylate N-succinyltransferase: DV706_03410.
- Chloroacetaldehyde <=> Chloroacetic acid. Chloroacetaldehyde + NAD+ + H2O <=> Chloroacetic acid + NADH + H+ (R05286, EC 1.2.1.3). Catalysed by aldehyde dehydrogenase (NAD+): DV706_01390, DV706_01565, DV706_09875, DV706_15705, DV706_15880, DV706_17325.
- Chloroacetic acid <=> Glycolate. Chloroacetic acid + H2O <=> Glycolate + Hydrochloric acid (R05287, EC 3.8.1.2). Catalysed by 2-haloacid dehalogenase: DV706_19720.
- trans-3-Chloroallyl aldehyde <=> trans-3-Chloroacrylic acid. trans-3-Chloroallyl aldehyde + H2O <=> trans-3-Chloroacrylic acid + 2 H+ (R05237, EC 1.2.1.3). Catalysed by aldehyde dehydrogenase (NAD+): DV706_01390, DV706_01565, DV706_09875, DV706_15705, DV706_15880, DV706_17325.
- cis-3-Chloroallyl aldehyde <=> cis-3-Chloroacrylic acid. cis-3-Chloroallyl aldehyde + H2O <=> cis-3-Chloroacrylic acid + 2 H+ (R05238, EC 1.2.1.3). Catalysed by aldehyde dehydrogenase (NAD+): DV706_01390, DV706_01565, DV706_09875, DV706_15705, DV706_15880, DV706_17325.
- Benzoylacetyl-CoA <=> Benzoyl-CoA. Benzoylacetyl-CoA + CoA <=> Benzoyl-CoA + Acetyl-CoA (R05506, EC 2.3.1.16). Catalysed by acetyl-CoA acyltransferase: DV706_00790, DV706_08095, DV706_16480.
- Lactoyl-CoA <=> (S)-Lactate. Lactoyl-CoA + Acetate <=> (S)-Lactate + Acetyl-CoA (R05508, EC 2.8.3.1). Catalysed by propionate CoA-transferase: DV706_19760.
- 2-Phenylacetamide <=> Phenylacetic acid. 2-Phenylacetamide + H2O <=> Phenylacetic acid + Ammonia (R02540, EC 3.5.1.4). Catalysed by amidase: DV706_05910, DV706_12845.
- alpha-Oxo-benzeneacetic acid <=> Benzaldehyde. alpha-Oxo-benzeneacetic acid <=> Benzaldehyde + CO2 (R01764, EC 4.1.1.7). Catalysed by benzoylformate decarboxylase: DV706_14325.
- Benzamide <=> Benzoate. Benzamide + H2O <=> Benzoate + Ammonia (R05590, EC 3.5.1.4). Catalysed by amidase: DV706_05910, DV706_12845.
- 2,4-Diamino-6-nitrotoluene <=> 2,4-Diamino-6-hydroxylaminotoluene (R08034, EC 1.2.7.1). Catalysed by pyruvate ferredoxin oxidoreductase alpha subunit: DV706_12430; pyruvate ferredoxin oxidoreductase beta subunit: DV706_12435.
- Links (R)-(+)-Citronellal and Citronellate. (R)-(+)-Citronellal + NAD+ + H2O <=> Citronellate + NADH + H+ (R08087, EC 1.2.1.-). Catalysed by citronellol/citronellal dehydrogenase: DV706_09880.
- Links (S)-(-)-Citronellal and Citronellate. (S)-(-)-Citronellal + NAD+ + H2O <=> Citronellate + NADH + H+ (R08096, EC 1.2.1.-). Catalysed by citronellol/citronellal dehydrogenase: DV706_09880.
- 1D-chiro-Inositol <=> 1-Keto-D-chiro-inositol. 1D-chiro-Inositol + NAD+ <=> 1-Keto-D-chiro-inositol + NADH + H+ (R09951, EC 1.1.1.369). Catalysed by myo-inositol 2-dehydrogenase / D-chiro-inositol 1-dehydrogenase: DV706_19895.
- Links beta-Citronellol and (R)-(+)-Citronellal. beta-Citronellol + NAD+ <=> (R)-(+)-Citronellal + NADH + H+ (R10125, EC 1.1.1.-). Catalysed by citronellol/citronellal dehydrogenase: DV706_09880.
- Links (-)-Citronellol and (S)-(-)-Citronellal. (-)-Citronellol + NAD+ <=> (S)-(-)-Citronellal + NADH + H+ (R10126, EC 1.1.1.-). Catalysed by citronellol/citronellal dehydrogenase: DV706_09880.
- 3,24-Dioxocholest-4-en-26-oyl-CoA <=> 3-Oxochol-4-en-24-oyl-CoA. 3,24-Dioxocholest-4-en-26-oyl-CoA + CoA <=> 3-Oxochol-4-en-24-oyl-CoA + Propanoyl-CoA (R13467, EC 2.3.1.16). Catalysed by acetyl-CoA acyltransferase: DV706_00790, DV706_08095, DV706_16480.
- 3,22-Dioxochol-4-en-24-oyl-CoA <=> 3-Oxopregnene-20-carboxyl-CoA. 3,22-Dioxochol-4-en-24-oyl-CoA + CoA <=> 3-Oxopregnene-20-carboxyl-CoA + Acetyl-CoA (R13471, EC 2.3.1.16). Catalysed by acetyl-CoA acyltransferase: DV706_00790, DV706_08095, DV706_16480.
- 3-[(3aS,4S,5R,7aS)-5-Hydroxy-7a-methyl-1-oxooctahydro-1H-inden-4-yl]-3-oxopropanoyl-CoA <=> (3aS,4S,5R,7aS)-5-Hydroxy-7a-methyl-1-oxooctahydro-1H-indene-4-carboxyl-CoA + Acetyl-CoA. 3-[(3aS,4S,5R,7aS)-5-Hydroxy-7a-methyl-1-oxooctahydro-1H-inden-4-yl]-3-oxopropanoyl-CoA + CoA <=> (3aS,4S,5R,7aS)-5-Hydroxy-7a-methyl-1-oxooctahydro-1H-indene-4-carboxyl-CoA + Acetyl-CoA (R13479, EC 2.3.1.16). Catalysed by acetyl-CoA acyltransferase: DV706_00790, DV706_08095, DV706_16480.
- 9-Carboxy-6-methyl-3,7-dioxononanoyl-CoA <=> 7-Carboxy-4-methyl-5-oxoheptanoyl-CoA. 9-Carboxy-6-methyl-3,7-dioxononanoyl-CoA + CoA <=> 7-Carboxy-4-methyl-5-oxoheptanoyl-CoA + Acetyl-CoA (R13483, EC 2.3.1.16). Catalysed by acetyl-CoA acyltransferase: DV706_00790, DV706_08095, DV706_16480.

[Other genes on the map]
- DV706_11030: glucose dehydrogenase [K22969; EC 1.1.1.47]
- DV706_08745: cupin domain-containing protein [K26933; EC 4.2.99.25]

[Modules complete in this genome]
- F420 biosynthesis, archaea (M00378)
- Methylaspartate cycle (M00740)
- CAM (Crassulacean acid metabolism), dark (M00168)
- Semi-phosphorylative Entner-Doudoroff pathway, gluconate => glycerate-3P (M00308)
- Sulfur reduction, sulfur => sulfide (M00986)

[Related pathways]
- Glycolysis / Gluconeogenesis; Citrate cycle (TCA cycle); Pentose phosphate pathway; Pentose and glucuronate interconversions; Fructose and mannose metabolism; Ascorbate and aldarate metabolism; Purine metabolism; Glycine, serine and threonine metabolism; Lysine biosynthesis; Lysine degradation; Tyrosine metabolism; Phenylalanine metabolism; Benzoate degradation; Inositol phosphate metabolism; Pyruvate metabolism; Chloroalkane and chloroalkene degradation; Aminobenzoate degradation; Glyoxylate and dicarboxylate metabolism; Styrene degradation; Methane metabolism; Carbon fixation by Calvin cycle; Other carbon fixation pathways; Vitamin B6 metabolism; Nicotinate and nicotinamide metabolism; Pinene, camphor and geraniol degradation; Nitrogen metabolism; Sulfur metabolism; Steroid degradation
